AGORA 1.03 Bacteroides eggerthii DSM 20697, a genome-scale metabolic model of Bacteroides eggerthii DSM 20697: subsystems with one or two reactions

- 4-nitrophenyl phosphate(2-) + H2O -> H+ + phosphate + 4-Hydroxynitrobenzene, p-Nitrophenol in the cytosol. 4-Nitrophenyl phosphate phosphohydrolase, encoded by 483216.6.peg.3341 or 483216.6.peg.987.
Subsystem: Aminobenzoate degradation

- L-allysine -> H2O + H+ + 1-piperideine-6-carboxylate in the cytosol. 2-Aminoadipate 6-semialdehyde (EC 1.2.1.31, 1.4.1.18), no gene assigned.
Subsystem: Tropane, piperidine and pyridine alkaloid biosynthesis

- methanol + NAD+ <-> formaldehyde + H+ + NADH in the cytosol. Alcohol Dehydrogenase (Methanol) (EC 1.1.1.244), no gene assigned.
- CO2 + H2O <-> H+ + Bicarbonate in the cytosol. Carboxylic Acid Dissociation, no gene assigned.
Subsystem: Miscellaneous

- formaldehyde + H2O + NAD+ -> Formate + 2 H+ + NADH in the cytosol. aldehyde dehydrogenase (formaldehyde, NAD) (EC 1.2.1.46), no gene assigned.
Subsystem: Methane metabolism

- L-cysteinylglycine + H2O -> L-cysteine + Glycine in the cytosol. Alanyl Aminopeptidase (Cys-Gly) (EC 3.4.11.1, 3.4.11.2, 3.4.11.23), encoded by 483216.6.peg.1521 or 483216.6.peg.2102 or 483216.6.peg.2521 or 483216.6.peg.2720.
Subsystem: Glutathione metabolism

- Arabinotriose + 2 H2O -> 3 L-arabinose in the extracellular space. arabinotriose arabinosidase, encoded by 483216.6.peg.1155 or 483216.6.peg.1170 or 483216.6.peg.1853.
- 527 H2O + Oat spelt xylan, MW 79200 (DOI: 10.1002/masy.200551405) = 528 xyl_D -> 528 aldehydo-D-xylose in the extracellular space. Xylan degradation, assumed extracellular, no gene assigned.
Subsystem: Plant polysaccharide degradation

- L-aspartate(1-) + H+ -> beta-alanine + CO2 in the cytosol. Aspartate 1-Decarboxylase (EC 4.1.1.11, 4.1.1.15), encoded by 483216.6.peg.914.
Subsystem: beta-Alanine metabolism

- Carbamate + 2 H+ <-> CO2 + Ammonium in the cytosol. carbamate hydro-lyase, no gene assigned.
Subsystem: Nitrogen metabolism

- 2-Carboxy-2,5-dihydro-5-oxofuran-2-acetate + H+ -> 5-Oxo-4,5-dihydrofuran-2-acetate + CO2 in the cytosol. 4-carboxymuconolactone decarboxylase (EC 4.1.1.44), encoded by 483216.6.peg.1240.
Subsystem: Benzoate degradation

- Dimethylallyl diphosphate + Isopentenyl diphosphate -> Geranyl diphosphate + Diphosphate in the cytosol. Dimethylallyltranstransferase (EC 2.5.1.1), encoded by 483216.6.peg.282 or 483216.6.peg.3119.
- Geranyl diphosphate + Isopentenyl diphosphate -> Farnesyl diphosphate + Diphosphate in the cytosol. Geranyltranstransferase (EC 2.5.1.10), encoded by 483216.6.peg.282 or 483216.6.peg.3119.
Subsystem: Cholesterol metabolism

- dTTP + D-Glucose 1-phosphate + H+ -> dTDP-glucose(2-) + Diphosphate in the cytosol. Glucose-1-Phosphate Thymidylyltransferase (EC 2.7.7.24), encoded by 483216.6.peg.317.
- dTDP-glucose(2-) -> dTDP-4-dehydro-6-deoxy-alpha-D-glucose(2-) + H2O in the cytosol. DTDPglucose 4, 6-Dehydratase (EC 4.2.1.46), encoded by 483216.6.peg.1195 or (483216.6.peg.2075 and 483216.6.peg.2076) or 483216.6.peg.2131 or 483216.6.peg.318.
Subsystem: Nucleotide sugar metabolism

- L-Glutamyl-tRNA(Glu) + H+ + NADPH -> L-Glutamate 1-semialdehyde + NADP+ + tRNA (Glu) in the cytosol. glutamyl-tRNA reductase (EC 1.2.1.70), no gene assigned.
- ATP + L-glutamate(1-) + tRNA (Glu) -> AMP + L-Glutamyl-tRNA(Glu) + Diphosphate in the cytosol. Glutamyl-tRNA synthetase (EC 6.1.1, 6.1.1.17, 6.1.1.24), encoded by 483216.6.peg.2772.
Subsystem: tRNA Charging

- GTP + H2O -> 7,8-dihydroneopterin 3-triphosphate(4-) + Formate + H+ in the cytosol. GTP Cyclohydrolase I (EC 3.5.4.16), encoded by 483216.6.peg.109.
Subsystem: Tetrahydrobiopterin metabolism

- Isopentenyl diphosphate <-> Dimethylallyl diphosphate in the cytosol. Isopentenyl-Diphosphate D-Isomerase (EC 5.3.3.2), encoded by 483216.6.peg.143.
Subsystem: Squalene and cholesterol synthesis

- NADP+ + Protein dithiol <-> H+ + NADPH + Protein disulfide in the cytosol. NADPH protein-disulfide oxidoreductase, encoded by 483216.6.peg.2559.
- 5-Hydroxyisourate + H2O <-> (R)-Allantoin + CO2 in the cytosol. RE3351C, no gene assigned.
Subsystem: Others

- ATP + Lipoate <-> lipoyl-AMP(1-) + Diphosphate in the cytosol. RE1944 (EC 2.7.7.63, 6.3.1.20), encoded by 483216.6.peg.632.
Subsystem: Lipoate metabolism